Cardiolipin Biosynthesis CL(20:5(5Z,8Z,11Z,14Z,17Z)/20:2(11Z,14Z)/22:5(7Z,10Z,13Z,16Z,19Z)/22:6(4Z,7Z,10Z,13Z,16Z,19Z)) (SMP0713498)

Organism: Rattus norvegicus
Category: Metabolite Pathway / Metabolic

Summary
Cardiolipin (CL) is an important component of the inner mitochondrial membrane where it constitutes about 20% of the total lipid composition. It is essential for the optimal function of numerous enzymes that are involved in mitochondrial energy metabolism (Wikipedia). Cardiolipin biosynthesis occurs mainly in the mitochondria, but there also exists an alternative synthesis route for CDP-diacylglycerol that takes place in the endoplasmic reticulum. This second route may supplement this pathway. All membrane-localized enzymes are coloured dark green in the image. First, dihydroxyacetone phosphate (or glycerone phosphate) from glycolysis is used by the cytosolic enzyme glycerol-3-phosphate dehydrogenase [NAD(+)] to synthesize sn-glycerol 3-phosphate. Second, the mitochondrial outer membrane enzyme glycerol-3-phosphate acyltransferase esterifies an acyl-group to the sn-1 position of sn-glycerol 3-phosphate to form 1-acyl-sn-glycerol 3-phosphate (lysophosphatidic acid or LPA). Third, the enzyme 1-acyl-sn-glycerol-3-phosphate acyltransferase converts LPA into phosphatidic acid (PA or 1,2-diacyl-sn-glycerol 3-phosphate) by esterifying an acyl-group to the sn-2 position of the glycerol backbone. PA is then transferred to the inner mitochondrial membrane to continue cardiolipin synthesis. Fourth, magnesium-dependent phosphatidate cytidylyltransferase catalyzes the conversion of PA into CDP-diacylglycerol. Fifth, CDP-diacylglycerol--glycerol-3-phosphate 3-phosphatidyltransferase synthesizes phosphatidylglycerophosphate (PGP). Sixth, phosphatidylglycerophosphatase and protein-tyrosine phosphatase dephosphorylates PGP to form phosphatidylglycerol (PG). Last, cardiolipin synthase catalyzes the synthesis of cardiolipin by transferring a phosphatidyl group from a second CDP-diacylglycerol to PG. It requires a divalent metal cation cofactor.

References
PMID 15057822, PMID 22673903, PMID 15489334, PMID 15632090